Purine catabolism in Lactobacillus lindneri TMW 1 2007
Subsystem of AGORA2 Lactobacillus lindneri TMW 1 2007, a genome-scale metabolic model of Lactobacillus lindneri TMW 1 2007, version 2.01. It holds 4 reactions and 6 genes.
Reactions are grouped by the subsystem they have in other AGORA2 strains.

1. 5aizc decarboxylase (5AIZCDC), EC 4.1.1.21
   5-amino-1-(5-phospho-D-ribosyl)imidazole-4-carboxylate + H+ → 5-amino-1-(5-phospho-D-ribosyl)imidazole + CO2  (cytoplasm)
   Genes: (BGL34_RS03380 and unknown gene) or BGL34_RS03380

2. Adenosine Deaminase (ADA), EC 3.5.4.4
   Adenosine + H2O + H+ → Inosine + Ammonium  (cytoplasm)
   Genes: BGL34_RS03665

3. adenosine hydrolase (ADNUC), EC 3.2.2.8
   Adenosine + H2O → Adenine + D-ribose  (cytoplasm)
   Genes: BGL34_RS06900 or BGL34_RS06145

4. Xanthine phosphoribosyltransferase, reversible (XPPTr), EC 2.4.2.22, 2.4.2.8
   Diphosphate + Xanthosine 5-phosphate ⇌ 5-Phospho-alpha-D-ribose 1-diphosphate + Xanthine  (cytoplasm)
   Genes: BGL34_RS06935 or BGL34_RS03250

Genes: BGL34_RS03380, BGL34_RS03665, BGL34_RS06900, BGL34_RS06145, BGL34_RS06935, BGL34_RS03250